Cysteine and methionine metabolism in Streptococcus pyogenes STAB1102
Subsystem of 1437008.3 (emmamglass/PATHGENN), a genome-scale metabolic model of Streptococcus pyogenes STAB1102. It holds 17 reactions and 20 genes.
The model file names no subsystems; reactions are grouped by the subsystem or pathway that their identifiers have in BiGG, VMH, KEGG or MetaCyc, so a group may be only a fragment of its pathway.
Identifiers like spy:SPy_1151 are KEGG genes, often of other species, which seem to stand in for this genome's matching genes.

1. 3-Mercaptolactate:NAD+ oxidoreductase, EC 1.1.1.27
   3-Mercaptolactate + NAD <=> Mercaptopyruvate + NADH + H+  (cytosol)
   Genes: spy:SPy_1151

2. 3-Mercaptopyruvate:cyanide sulfurtransferase, EC 2.8.1.2
   Sulfite + Mercaptopyruvate <=> Pyruvate + H2S2O3  (cytosol)
   Genes: frx:F7310_00590

3. L-Cystine L-Cysteine-Lyase (Deaminating), EC 4.4.1.1, 4.4.1.8
   L-Cystine + H2O <=> Thiocysteine + NH3 + Pyruvate  (cytosol)
   Genes: fia:NA23_01565 or spi:MGAS10750_Spy0152

4. L-Serine hydro-lyase (deaminating), EC 4.3.1.17
   L-Serine <=> Dehydroalanine + H2O  (cytosol)
   Genes: spm:spyM18_2225 or spm:spyM18_2224

5. Beta-cystathionase, EC 4.4.1.8
   (2R)-2-azaniumyl-4-{[(2R)-2-azaniumyl-2-carboxylatoethyl]sulfanyl}butanoate + H2O => NH3 + Pyruvate + Homocysteine  (cytosol)
   Genes: fia:NA23_01565 or spi:MGAS10750_Spy0152

6. 5-Methyltetrahydrofolate:L-homocysteine S-methyltransferase, EC 2.1.1.13
   5-Methyltetrahydrofolate + Homocysteine <=> L-Methionine + Tetrahydrofolate  (cytosol)
   Genes: daa:AKL17_2636

7. Methionine Adenosyltransferase, EC 2.5.1.6
   L-Methionine + H2O + ATP => Phosphate + PPi + S-Adenosyl-L-methionine + H+  (cytosol)
   Genes: spm:spyM18_1372 or spy:SPy_0538

8. DNA (cytosine-5-)-methyltransferase, EC 2.1.1.37
   DNA cytosine + S-Adenosyl-L-methionine <=> DNA 5-methylcytosine + S-Adenosyl-homocysteine + H+  (cytosol)
   Genes: ank:AnaeK_3948 or rch:RUM_11950 or blau:DQQ01_14690

9. S-Adenosyl-L-homocysteine homocysteinylribohydrolase, EC 3.2.2.9
   H2O + S-Adenosyl-homocysteine <=> S-Ribosylhomocysteine + Adenine  (cytosol)
   Genes: spyh:L897_01955

10. 5'-methylthioadenosine nucleosidase, EC 3.2.2.16, 3.2.2.9
   5-Methylthioadenosine + H2O <=> 5-Methylthio-D-ribose + Adenine  (cytosol)
   Genes: spyh:L897_01955

11. S-(5-deoxy-D-ribos-5-yl)-L-homocysteine homocysteine-lyase[(4S)-4,5-dihydroxypentan-2,3-dione-forming], EC 4.4.1.21
   S-Ribosylhomocysteine => N-(3-Oxododecanoyl)homoserine lactone + Homocysteine  (cytosol)
   Genes: spy:SPy_1642

12. 2-keto-4-methylthiobutyrate transamination, EC 2.6.1.5, 2.6.1.57
   4-methylthio 2-oxobutyrate + L-Glutamate <=> 2-Oxoglutarate + L-Methionine  (cytosol)
   Genes: mdv:C5Q96_00430

13. L-methionine:oxidized-thioredoxin S-oxidoreductase, EC 1.8.4.13, 1.8.4.14
   H2O + L-Methionine + trdox <=> L-Methionine S-oxide + trdrd  (cytosol)
   Genes: spf:SpyM50747

14. Serine Acetyltransferase, EC 2.3.1.30
   Acetyl-CoA + L-Serine <=> CoA + O-Acetyl-L-serine  (cytosol)
   Genes: mpl:Mpal_1220 or soz:Spy49_1606c

15. Cysteine Synthase, EC 2.5.1.47, 2.5.1.65
   H2S + O-Acetyl-L-serine => Acetate + L-Cysteine  (cytosol)
   Genes: spy:SPy_1618

16. L-Cysteine Hydrogen-Sulfide-Lyase (Deaminating; Pyruvate-Forming), EC 4.1.99.1, 4.4.1.1, 4.4.1.28
   H2O + L-Cysteine => NH3 + Pyruvate + H+ + H2S  (cytosol)
   Genes: fia:NA23_01565 or spi:MGAS10750_Spy0152

17. O-Acetyl-L-Homoserine:Hydrogen Sulfide S-(3-Amino-3-Carboxypropyl)Transferase, EC 2.5.1.49, 4.2.99.10
   O-Acetyl-L-homoserine + H2S => Acetate + Homocysteine  (cytosol)
   Genes: mbry:B1812_01580

Genes: spy:SPy_1642, ank:AnaeK_3948, rch:RUM_11950, blau:DQQ01_14690, spy:SPy_1151, spm:spyM18_2225, spm:spyM18_2224, spy:SPy_1618, spm:spyM18_1372, spy:SPy_0538, fia:NA23_01565, spi:MGAS10750_Spy0152, mdv:C5Q96_00430, mpl:Mpal_1220, soz:Spy49_1606c, mbry:B1812_01580, frx:F7310_00590, daa:AKL17_2636, spf:SpyM50747, spyh:L897_01955